LF82 (PaulineGHG/aucomana): folate transformations I
Organism: an organism or community that the file does not name
9 reactions and 11 genes.

1. 5,10-methylenetetrahydrofolate reductase (1.5.1.20-RXN)
   a 5-methyltetrahydrofolate + NAD(P)+ ⇌ a 5,10-methylenetetrahydrofolate + NAD(P)H + H+  (cytosol)
   Genes: LF82_1321

2. glycine cleavage system H protein (GCVMULTI-RXN)
   glycine + a tetrahydrofolate + NAD+ ⇌ a 5,10-methylenetetrahydrofolate + ammonium + CO2 + NADH  (cytosol)
   Genes: (LF82_0819) or (LF82_0822) or (LF82_0820)

3. Serine hydroxymethyltransferase (GLYOHMETRANS-RXN)
   L-serine + a tetrahydrofolate ⇌ a 5,10-methylenetetrahydrofolate + glycine + H2O  (cytosol)
   Genes: LF82_0891

4. 5,10-methylenetetrahydrofolate:NADP+ oxidoreductase (METHYLENETHFDEHYDROG-NADP-RXN)
   a 5,10-methylenetetrahydrofolate + NADP+ ⇌ a 5,10-methenyltetrahydrofolate + NADPH  (cytosol)
   Genes: LF82_0724

5. 5,10-Methenyltetrahydrofolate 5-hydrolase(decyclizing) (METHENYLTHFCYCLOHYDRO-RXN)
   a 5,10-methenyltetrahydrofolate + H2O ⇌ an N10-formyltetrahydrofolate + H+  (cytosol)
   Genes: LF82_0724

6. Formyltetrahydrofolate deformylase (FORMYLTHFDEFORMYL-RXN)
   an N10-formyltetrahydrofolate + H2O → a tetrahydrofolate + formate + H+  (cytosol)
   Genes: LF82_1786

7. Formate:tetrahydrofolate ligase (ADP-forming) (FORMATETHFLIG-RXN)
   formate + a tetrahydrofolate + ATP → an N10-formyltetrahydrofolate + ADP + phosphate  (cytosol)
   Genes: LF82_1294

8. 5-Formyltetrahydrofolate cyclo-ligase (ADP-forming) (5-FORMYL-THF-CYCLO-LIGASE-RXN)
   a (6S)-5-formyltetrahydrofolate + ATP → a 5,10-methenyltetrahydrofolate + ADP + phosphate  (cytosol)
   Genes: LF82_3168

9. Methionine synthase (HOMOCYSMETB12-RXN)
   L-homocysteine + a 5-methyltetrahydrofolate → L-methionine + a tetrahydrofolate  (cytosol)
   Genes: (LF82_1323) or (LF82_1330)